AGORA2 Klebsiella pneumoniae VAKPC252: Reactions with no subsystem
Organism: Klebsiella pneumoniae VAKPC252
1 reaction.

1. bio1
   0.0030965 10-Formyltetrahydrofolate + 0.0030965 2-Demethylmenaquinone 8 + 0.0030965 5-Methyltetrahydrofolate + 0.0030965 acyl carrier protein + 0.025011 Peptidoglycan polymer (n subunits) + 0.0030965 Adenosylcobalamin + 0.42793 L-alanine + 0.0030965 S-Adenosyl-L-methionine + 0.2467 L-arginine + 0.20083 L-asparagine + 0.20083 L-aspartate + 40.1102 ATP + 0.0030965 calcium(2+) + 0.0030965 Chloride + 0.010648 cardiolipin (tetraoctadecanoyl, n-C18:0) + 0.010648 cardiolipin (14-methyl-hexadecanoyl, anteiso-C17) + 0.010648 cardiolipin (15-methyl-hexadecanoyl, iso-C17) + 0.0030965 CoA + 0.0030965 Co2+ + 0.025011 core oligosaccharide lipid A + 0.084104 CTP + 0.0030965 Cu2+ + 0.076147 L-cysteine + 0.013713 dATP + 0.018326 dCTP + 0.018326 dGTP + DNA replication + 0.02504 dTDP-L-rhamnose + 0.013713 dTTP + 0.0030965 FAD + 0.0030965 Fe2+ + 0.0030965 Fe3+ + 0.21909 L-glutamine + 0.21909 L-glutamate + 0.50987 Glycine + 0.0030965 Reduced glutathione + 0.13541 GTP + 35.5403 H2O + 0.079264 L-histidine + 0.2418 L-isoleucine + 0.0030965 potassium + 0.02504 KDO(2)-lipid IV(A) with laurate + 0.37539 L-leucine + 0.28544 L-lysine + 0.1278 L-methionine + 0.0030965 magnesium + 0.0030965 Mn2+ + 0.0030965 Menaquinone 8 + 0.0030965 NAD+ + 0.0030965 NADP+ + 0.010648 phosphatidylethanolamine (dioctadecanoyl, n-C18:0) + 0.010648 Phosphatidylethanolamine (14-methyl-hexadecanoyl, anteiso-C17) + 0.010648 Phosphatidylethanolamine (15-methyl-hexadecanoyl, iso-C17) + 0.010648 Phosphatidylglycerol (dioctadecanoyl, n-C18:0) + 0.010648 Phosphatidylglycerol (14-methyl-hexadecanoyl, anteiso-C17) + 0.010648 Phosphatidylglycerol (15-methyl-hexadecanoyl, iso-C17) + 0.15452 L-phenylalanine + 0.0030965 Protoheme + 0.18435 L-proline + Protein biosynthesis + 0.0030965 Putrescine + 0.0030965 Pyridoxal 5-phosphate + 0.0030965 Ubiquinone-8 + 0.0030965 Riboflavin + RNA transcription + 0.17946 L-serine + 0.0030965 Siroheme + 0.0030965 sulfate + 0.0030965 Spermidine + 0.0030965 5,6,7,8-Tetrahydrofolate + 0.0030965 Thiamine diphosphate + 0.21107 L-threonine + 0.047202 L-tryptophan + 0.12068 L-tyrosine + 0.025011 Undecaprenyl diphosphate + 0.090832 UTP + 0.35223 L-valine + 0.0030965 Zinc → 0.025011 Peptidoglycan polymer (n-1 subunits) + 40 ADP + 0.0030965 apoprotein + Produced biomass + 0.0030965 Cobinamide + 0.0030965 5,6-Dimethylbenzimidazole + 40 H+ + 39.9969 phosphate + 0.4846 Diphosphate  (cytoplasm)